A KEGG organism pathway
Organism: Candidatus Puniceispirillum marinum (Prokaryotes > Bacteria > Alphaproteobacteria > Puniceispirillum)
The steps and any description are KEGG's general ones. This genome's genes are matched to them by orthology.
Only part of this genome's gene assignments is listed here.

Reaction sequence 1
1) Pyruvate => (S)-2-Acetolactate. (S)-2-Acetolactate + CO2 <=> 2 Pyruvate (R00226, EC 2.2.1.6). Catalysed by acetolactate synthase I/II/III large subunit: SAR116_0072, SAR116_0713, SAR116_0777, SAR116_0997, SAR116_2120; acetolactate synthase I/III small subunit: SAR116_0712.
2) (S)-2-Acetolactate <=> 3-Hydroxy-3-methyl-2-oxobutanoic acid (R05071, EC 1.1.1.86). Catalysed by ketol-acid reductoisomerase: SAR116_0711.
3) 3-Hydroxy-3-methyl-2-oxobutanoic acid => (R)-2,3-Dihydroxy-3-methylbutanoate. (R)-2,3-Dihydroxy-3-methylbutanoate + NADP+ <=> 3-Hydroxy-3-methyl-2-oxobutanoic acid + NADPH + H+ (R04440, EC 1.1.1.86). Catalysed by ketol-acid reductoisomerase: SAR116_0711.
- Alternative to steps 2-3: (S)-2-Acetolactate => (R)-2,3-Dihydroxy-3-methylbutanoate. (R)-2,3-Dihydroxy-3-methylbutanoate + NADP+ <=> (S)-2-Acetolactate + NADPH + H+ (R04439, EC 1.1.1.86). Catalysed by ketol-acid reductoisomerase: SAR116_0711.
4) (R)-2,3-Dihydroxy-3-methylbutanoate => 3-Methyl-2-oxobutanoic acid. (R)-2,3-Dihydroxy-3-methylbutanoate <=> 3-Methyl-2-oxobutanoic acid + H2O (R04441, EC 4.2.1.9). Catalysed by dihydroxy-acid dehydratase: SAR116_0426.
5) 3-Methyl-2-oxobutanoic acid <=> L-Valine. L-Valine + 2-Oxoglutarate <=> 3-Methyl-2-oxobutanoic acid + L-Glutamate (R01214, EC 2.6.1.42). Catalysed by branched-chain amino acid aminotransferase: SAR116_0958, SAR116_2206.
6) New starting compound: 2-Oxobutanoate => (S)-2-Aceto-2-hydroxybutanoate. Pyruvate + 2-Oxobutanoate <=> (S)-2-Aceto-2-hydroxybutanoate + CO2 (R08648, EC 2.2.1.6). Catalysed by acetolactate synthase I/II/III large subunit: SAR116_0072, SAR116_0713, SAR116_0777, SAR116_0997, SAR116_2120; acetolactate synthase I/III small subunit: SAR116_0712.
7) (S)-2-Aceto-2-hydroxybutanoate <=> (R)-3-Hydroxy-3-methyl-2-oxopentanoate (R05069, EC 1.1.1.86). Catalysed by ketol-acid reductoisomerase: SAR116_0711.
8) (R)-3-Hydroxy-3-methyl-2-oxopentanoate => (R)-2,3-Dihydroxy-3-methylpentanoate. (R)-2,3-Dihydroxy-3-methylpentanoate + NADP+ <=> (R)-3-Hydroxy-3-methyl-2-oxopentanoate + NADPH + H+ (R05068, EC 1.1.1.86). Catalysed by ketol-acid reductoisomerase: SAR116_0711.
9) (R)-2,3-Dihydroxy-3-methylpentanoate => (S)-3-Methyl-2-oxopentanoic acid. (R)-2,3-Dihydroxy-3-methylpentanoate <=> (S)-3-Methyl-2-oxopentanoic acid + H2O (R05070, EC 4.2.1.9). Catalysed by dihydroxy-acid dehydratase: SAR116_0426.
10) (S)-3-Methyl-2-oxopentanoic acid <=> L-Isoleucine. L-Isoleucine + 2-Oxoglutarate <=> (S)-3-Methyl-2-oxopentanoic acid + L-Glutamate (R02199, EC 2.6.1.42). Catalysed by branched-chain amino acid aminotransferase: SAR116_0958, SAR116_2206.

Reaction sequence 2
1) Oxaloacetate + Acetyl-CoA => Citrate. Citrate + CoA <=> Acetyl-CoA + H2O + Oxaloacetate (R00351, EC 2.3.3.1). Catalysed by citrate synthase: SAR116_0504.
2) Citrate => Isocitrate. Citrate <=> cis-Aconitate + H2O (R01325, EC 4.2.1.3). Catalysed by aconitate hydratase: SAR116_1075. Then: Isocitrate <=> cis-Aconitate + H2O (R01900, EC 4.2.1.3). Catalysed by aconitate hydratase: SAR116_1075. Alternatively: Citrate <=> Isocitrate (R01324, EC 4.2.1.3). Catalysed by aconitate hydratase: SAR116_1075.
3) Isocitrate => 2-Oxoglutarate. Isocitrate + NADP+ <=> Oxalosuccinate + NADPH + H+ (R01899, EC 1.1.1.42). Catalysed by isocitrate dehydrogenase: SAR116_0090. Then: Oxalosuccinate <=> 2-Oxoglutarate + CO2 (R00268, EC 1.1.1.42). Catalysed by isocitrate dehydrogenase: SAR116_0090. Alternatively: Isocitrate + NADP+ <=> 2-Oxoglutarate + CO2 + NADPH + H+ (R00267, EC 1.1.1.42). Catalysed by isocitrate dehydrogenase: SAR116_0090. Alternatively: Isocitrate + NAD+ <=> 2-Oxoglutarate + CO2 + NADH + H+ (R00709, EC 1.1.1.41). Catalysed by isocitrate dehydrogenase (NAD+): SAR116_1739.

Reaction sequence 3
1) L-Glutamate => N-Acetyl-L-glutamate. Acetyl-CoA + L-Glutamate <=> CoA + N-Acetyl-L-glutamate (R00259, EC 2.3.1.1). Catalysed by glutamate N-acetyltransferase / amino-acid N-acetyltransferase: SAR116_1922.
2) N-Acetyl-L-glutamate => N-Acetyl-L-glutamate 5-phosphate. ATP + N-Acetyl-L-glutamate <=> ADP + N-Acetyl-L-glutamate 5-phosphate (R02649, EC 2.7.2.8). Catalysed by acetylglutamate kinase: SAR116_1500.
3) N-Acetyl-L-glutamate 5-phosphate => N-Acetyl-L-glutamate 5-semialdehyde. N-Acetyl-L-glutamate 5-semialdehyde + Orthophosphate + NADP+ <=> N-Acetyl-L-glutamate 5-phosphate + NADPH + H+ (R03443, EC 1.2.1.38). Catalysed by N-acetyl-gamma-glutamyl-phosphate reductase: SAR116_1127.
4) N-Acetyl-L-glutamate 5-semialdehyde => N-Acetylornithine. N-Acetylornithine + 2-Oxoglutarate <=> N-Acetyl-L-glutamate 5-semialdehyde + L-Glutamate (R02283, EC 2.6.1.11). Catalysed by acetylornithine/N-succinyldiaminopimelate aminotransferase: SAR116_1882.
5) N-Acetylornithine => L-Ornithine. N-Acetylornithine + H2O <=> Acetate + L-Ornithine (R00669, EC 3.5.1.16). Catalysed by acetylornithine deacetylase: SAR116_0252, SAR116_2016. Alternatively: N-Acetylornithine + L-Glutamate <=> L-Ornithine + N-Acetyl-L-glutamate (R02282, EC 2.3.1.35). Catalysed by glutamate N-acetyltransferase / amino-acid N-acetyltransferase: SAR116_1922.

Reaction sequence 4
1) 3-Methyl-2-oxobutanoic acid + Acetyl-CoA => alpha-Isopropylmalate. alpha-Isopropylmalate + CoA <=> Acetyl-CoA + 3-Methyl-2-oxobutanoic acid + H2O (R01213, EC 2.3.3.13). Catalysed by 2-isopropylmalate synthase: SAR116_0677, SAR116_1223.
2) alpha-Isopropylmalate => (2R,3S)-3-Isopropylmalate. alpha-Isopropylmalate <=> 2-Isopropylmaleate + H2O (R03968, EC 4.2.1.33). Catalysed by 3-isopropylmalate/(R)-2-methylmalate dehydratase large subunit: SAR116_1821; 3-isopropylmalate/(R)-2-methylmalate dehydratase small subunit: SAR116_1822. Then: (2R,3S)-3-Isopropylmalate <=> 2-Isopropylmaleate + H2O (R04001, EC 4.2.1.33). Catalysed by 3-isopropylmalate/(R)-2-methylmalate dehydratase large subunit: SAR116_1821; 3-isopropylmalate/(R)-2-methylmalate dehydratase small subunit: SAR116_1822.
3) (2R,3S)-3-Isopropylmalate => 4-Methyl-2-oxopentanoate. (2R,3S)-3-Isopropylmalate + NAD+ <=> (2S)-2-Isopropyl-3-oxosuccinate + NADH + H+ (R04426, EC 1.1.1.85). Catalysed by 3-isopropylmalate dehydrogenase: SAR116_1823. Then: 4-Methyl-2-oxopentanoate + CO2 <=> (2S)-2-Isopropyl-3-oxosuccinate (R01652). Non-enzymatic.

Reaction sequence 5 (genes listed for only part of it)
1) Pyruvate => (R)-2-Methylmalate. Reaction R07399.
2) (R)-2-Methylmalate => 2-Methylmaleate. (R)-2-Methylmalate <=> 2-Methylmaleate + H2O (R03896, EC 4.2.1.35). Catalysed by 3-isopropylmalate/(R)-2-methylmalate dehydratase large subunit: SAR116_1821; 3-isopropylmalate/(R)-2-methylmalate dehydratase small subunit: SAR116_1822.
3) 2-Methylmaleate => D-erythro-3-Methylmalate. 2-Methylmaleate + H2O <=> D-erythro-3-Methylmalate (R03898, EC 4.2.1.35). Catalysed by 3-isopropylmalate/(R)-2-methylmalate dehydratase large subunit: SAR116_1821; 3-isopropylmalate/(R)-2-methylmalate dehydratase small subunit: SAR116_1822.
4) D-erythro-3-Methylmalate => 2-Oxobutanoate. 2-Oxobutanoate + CO2 + NADH + H+ <=> D-erythro-3-Methylmalate + NAD+ (R00994, EC 1.1.1.85). Catalysed by 3-isopropylmalate dehydrogenase: SAR116_1823.

Further reactions
- L-Aspartate => 4-Phospho-L-aspartate. ATP + L-Aspartate <=> ADP + 4-Phospho-L-aspartate (R00480, EC 2.7.2.4). Catalysed by aspartate kinase: SAR116_1927.
- 4-Phospho-L-aspartate => L-Aspartate 4-semialdehyde. L-Aspartate 4-semialdehyde + Orthophosphate + NADP+ <=> 4-Phospho-L-aspartate + NADPH + H+ (R02291, EC 1.2.1.11). Catalysed by aspartate-semialdehyde dehydrogenase: SAR116_1824.
- Links 2-Oxoglutarate + L-Phenylalanine and L-Glutamate + Phenylpyruvate. L-Phenylalanine + 2-Oxoglutarate <=> Phenylpyruvate + L-Glutamate (R00694, EC 2.6.1.1, 2.6.1.57). Catalysed by aspartate aminotransferase: SAR116_0974, SAR116_2214; aspartate aminotransferase: SAR116_0778.
- Links 2-Oxoglutarate + L-Tyrosine and L-Glutamate + 3-(4-Hydroxyphenyl)pyruvate. L-Tyrosine + 2-Oxoglutarate <=> 3-(4-Hydroxyphenyl)pyruvate + L-Glutamate (R00734, EC 2.6.1.1, 2.6.1.57). Catalysed by aspartate aminotransferase: SAR116_0974, SAR116_2214; aspartate aminotransferase: SAR116_0778.
- 2-Oxoglutarate => Succinyl-CoA. 2-Oxoglutarate + CoA + NAD+ <=> Succinyl-CoA + CO2 + NADH + H+ (R08549, EC 1.2.1.105). Catalysed by 2-oxoglutarate dehydrogenase E1 component: SAR116_1834; dihydrolipoyl dehydrogenase: SAR116_0208, SAR116_1836; 2-oxoglutarate dehydrogenase E2 component (dihydrolipoamide succinyltransferase): SAR116_1835.
- 2-Oxoadipate => Glutaryl-CoA. 2-Oxoadipate + CoA + NAD+ <=> Glutaryl-CoA + CO2 + NADH + H+ (R01933, EC 1.2.1.-). Catalysed by dihydrolipoyl dehydrogenase: SAR116_0208, SAR116_1836; 2-oxoglutarate dehydrogenase E2 component (dihydrolipoamide succinyltransferase): SAR116_1835.
- Pyruvate => Acetyl-CoA. Pyruvate + CoA + NAD+ <=> Acetyl-CoA + CO2 + NADH + H+ (R00209, EC 1.2.1.104). Catalysed by pyruvate dehydrogenase E1 component subunit alpha: SAR116_0205; pyruvate dehydrogenase E1 component subunit beta: SAR116_0206; dihydrolipoyl dehydrogenase: SAR116_0208, SAR116_1836; pyruvate dehydrogenase E2 component (dihydrolipoyllysine-residue acetyltransferase): SAR116_0207.
- 3-Methyl-2-oxobutanoic acid => 2-Methylpropanoyl-CoA. 3-Methyl-2-oxobutanoic acid + CoA + NAD+ <=> 2-Methylpropanoyl-CoA + CO2 + NADH + H+ (R01210, EC 1.2.1.25). Catalysed by dihydrolipoyl dehydrogenase: SAR116_0208, SAR116_1836.
- 2-Oxobutanoate <=> (S)-2-Aminobutanoate. (S)-2-Aminobutanoate + 2-Oxoglutarate <=> 2-Oxobutanoate + L-Glutamate (R10991, EC 2.6.1.42). Catalysed by branched-chain amino acid aminotransferase: SAR116_0958, SAR116_2206.
- (S)-3-Methyl-2-oxopentanoic acid => (S)-2-Methylbutanoyl-CoA. (S)-3-Methyl-2-oxopentanoic acid + CoA + NAD+ <=> (S)-2-Methylbutanoyl-CoA + CO2 + NADH + H+ (R03171, EC 1.2.1.25). Catalysed by dihydrolipoyl dehydrogenase: SAR116_0208, SAR116_1836.
- Oxaloacetate <=> L-Aspartate. L-Aspartate + 2-Oxoglutarate <=> Oxaloacetate + L-Glutamate (R00355, EC 2.6.1.1). Catalysed by aspartate aminotransferase: SAR116_0974, SAR116_2214; aspartate aminotransferase: SAR116_0778.
- alpha-Isopropylmalate => (2R,3S)-3-Isopropylmalate. (2R,3S)-3-Isopropylmalate <=> alpha-Isopropylmalate (R10170, EC 4.2.1.33). Catalysed by 3-isopropylmalate/(R)-2-methylmalate dehydratase large subunit: SAR116_1821; 3-isopropylmalate/(R)-2-methylmalate dehydratase small subunit: SAR116_1822.
- (2R,3S)-3-Isopropylmalate => 4-Methyl-2-oxopentanoate. (2R,3S)-3-Isopropylmalate + NAD+ <=> 4-Methyl-2-oxopentanoate + CO2 + NADH + H+ (R10052, EC 1.1.1.85). Catalysed by 3-isopropylmalate dehydrogenase: SAR116_1823.
- 4-Methyl-2-oxopentanoate <=> L-Leucine. L-Leucine + 2-Oxoglutarate <=> 4-Methyl-2-oxopentanoate + L-Glutamate (R01090, EC 2.6.1.42). Catalysed by branched-chain amino acid aminotransferase: SAR116_0958, SAR116_2206.
- 4-Methyl-2-oxopentanoate => 3-Methylbutanoyl-CoA. 4-Methyl-2-oxopentanoate + CoA + NAD+ <=> 3-Methylbutanoyl-CoA + CO2 + NADH + H+ (R01651, EC 1.2.1.25). Catalysed by dihydrolipoyl dehydrogenase: SAR116_0208, SAR116_1836.
- L-Alanine <=> Pyruvate. L-Alanine + Glyoxylate <=> Pyruvate + Glycine (R00369, EC 2.6.1.44). Catalysed by alanine-glyoxylate transaminase / serine-glyoxylate transaminase / serine-pyruvate transaminase: SAR116_1214.
- 2-(2'-Methylthio)ethylmalic acid <=> 3-(2'-Methylthio)ethylmalic acid (R08620, EC 4.2.1.170). Catalysed by 3-isopropylmalate/(R)-2-methylmalate dehydratase large subunit: SAR116_1821.
- Links 2-Oxo-5-methylthiopentanoic acid and Homomethionine. 2-Oxo-5-methylthiopentanoic acid + L-Amino acid <=> Homomethionine + 2-Oxo acid (R08622, EC 2.6.1.-). Catalysed by branched-chain amino acid aminotransferase: SAR116_0958, SAR116_2206.
- 2-(3'-Methylthio)propylmalic acid <=> 3-(3'-Methylthio)propylmalic acid (R08624, EC 4.2.1.170). Catalysed by 3-isopropylmalate/(R)-2-methylmalate dehydratase large subunit: SAR116_1821.
- Links 2-Oxo-6-methylthiohexanoic acid and Dihomomethionine. 2-Oxo-6-methylthiohexanoic acid + L-Amino acid <=> Dihomomethionine + 2-Oxo acid (R08626, EC 2.6.1.-). Catalysed by branched-chain amino acid aminotransferase: SAR116_0958, SAR116_2206.
- 2-(4'-Methylthio)butylmalic acid <=> 3-(4'-Methylthio)butylmalic acid (R08628, EC 4.2.1.170). Catalysed by 3-isopropylmalate/(R)-2-methylmalate dehydratase large subunit: SAR116_1821.
- 2-(5'-Methylthio)pentylmalic acid <=> 3-(5'-Methylthio)pentylmalic acid (R08634, EC 4.2.1.170). Catalysed by 3-isopropylmalate/(R)-2-methylmalate dehydratase large subunit: SAR116_1821.
- 2-(6'-Methylthio)hexylmalic acid <=> 3-(6'-Methylthio)hexylmalic acid (R08641, EC 4.2.1.170). Catalysed by 3-isopropylmalate/(R)-2-methylmalate dehydratase large subunit: SAR116_1821.
- 2-(7'-Methylthio)heptylmalic acid <=> 3-(7'-Methylthio)heptylmalic acid (R08645, EC 4.2.1.170). Catalysed by 3-isopropylmalate/(R)-2-methylmalate dehydratase large subunit: SAR116_1821.

This pathway is 2-Oxocarboxylic acid metabolism - Candidatus Puniceispirillum marinum.
KEGG pathway apb01210
Class: Pathway map

Modules complete in this genome
- Valine/isoleucine biosynthesis, pyruvate => valine / 2-oxobutanoate => isoleucine (M00019)
- Ornithine biosynthesis, glutamate => ornithine (M00028)
- Citrate cycle, first carbon oxidation, oxaloacetate => 2-oxoglutarate (M00010)
- Citrate cycle, second carbon oxidation, 2-oxoglutarate => oxaloacetate (M00011)
- Leucine biosynthesis, 2-oxoisovalerate => 2-oxoisocaproate (M00432)
- Pyruvate oxidation, pyruvate => acetyl-CoA (M00307)
